Cardiolipin Biosynthesis CL(20:3(11Z,14Z,17Z)/18:0/14:0/18:0) (SMP0694208)

Organism: Rattus norvegicus
Category: Metabolite Pathway / Metabolic
Propagated by homology from SMP0238350

Description
Cardiolipin (CL) is an important component of the inner mitochondrial membrane where it constitutes about 20% of the total lipid composition. It is essential for the optimal function of numerous enzymes that are involved in mitochondrial energy metabolism (Wikipedia). Cardiolipin biosynthesis occurs mainly in the mitochondria, but there also exists an alternative synthesis route for CDP-diacylglycerol that takes place in the endoplasmic reticulum. This second route may supplement this pathway. All membrane-localized enzymes are coloured dark green in the image. First, dihydroxyacetone phosphate (or glycerone phosphate) from glycolysis is used by the cytosolic enzyme glycerol-3-phosphate dehydrogenase [NAD(+)] to synthesize sn-glycerol 3-phosphate. Second, the mitochondrial outer membrane enzyme glycerol-3-phosphate acyltransferase esterifies an acyl-group to the sn-1 position of sn-glycerol 3-phosphate to form 1-acyl-sn-glycerol 3-phosphate (lysophosphatidic acid or LPA). Third, the enzyme 1-acyl-sn-glycerol-3-phosphate acyltransferase converts LPA into phosphatidic acid (PA or 1,2-diacyl-sn-glycerol 3-phosphate) by esterifying an acyl-group to the sn-2 position of the glycerol backbone. PA is then transferred to the inner mitochondrial membrane to continue cardiolipin synthesis. Fourth, magnesium-dependent phosphatidate cytidylyltransferase catalyzes the conversion of PA into CDP-diacylglycerol. Fifth, CDP-diacylglycerol--glycerol-3-phosphate 3-phosphatidyltransferase synthesizes phosphatidylglycerophosphate (PGP). Sixth, phosphatidylglycerophosphatase and protein-tyrosine phosphatase dephosphorylates PGP to form phosphatidylglycerol (PG). Last, cardiolipin synthase catalyzes the synthesis of cardiolipin by transferring a phosphatidyl group from a second CDP-diacylglycerol to PG. It requires a divalent metal cation cofactor.

References
PMID 15057822, PMID 22673903, PMID 15489334, PMID 15632090